De Novo Triacylglycerol Biosynthesis TG(18:0/20:1(11Z)/22:1(13Z)) (SMP0089989, PW091009)

Organism: Rattus norvegicus
Category: Metabolic

Reactions and transport:
1. NADH + Dihydroxyacetone phosphate + Hydrogen Ion => NAD + Glycerol 3-phosphate; catalysed by Glycerol-3-phosphate dehydrogenase [NAD(+)], cytoplasmic (Gpd1l)
2. Stearoyl-CoA + Glycerol 3-phosphate => Coenzyme A + LPA(18:0/0:0); catalysed by Glycerol-3-phosphate acyltransferase 2, mitochondrial (Gpat2)
3. Transport: LPA(18:0/0:0) [Mitochondrial Outer Membrane] => LPA(18:0/0:0) [Endoplasmic Reticulum Membrane]
4. LPA(18:0/0:0) + Gondoyl-CoA => Coenzyme A + PA(18:0/20:1(11Z)); catalysed by 1-acylglycerol-3-phosphate O-acyltransferase 1
5. Water + PA(18:0/20:1(11Z)) => Phosphate + DG(18:0/20:1(11Z)/0:0); catalysed by Lipin 2
6. DG(18:0/20:1(11Z)/0:0) + Erucoyl-CoA => Coenzyme A + TG(18:0/20:1(11Z)/22:1(13Z)); catalysed by Diacylglycerol O-acyltransferase (Dgat1)

Linked pathways:
Glycolysis via Dihydroxyacetone phosphate

Proteins:
Glycerol-3-phosphate dehydrogenase [NAD(+)] (Gpd1l, D3ZAP9); Glycerol-3-phosphate acyltransferase 2, mitochondrial (Gpat2, D3ZI76); 1-acylglycerol-3-phosphate O-acyltransferase 1; Lipin 2; Diacylglycerol O-acyltransferase 1 (Dgat1, Q9ERM3)

Metabolites:
Coenzyme A; DG(18:0/20:1(11Z)/0:0); Dihydroxyacetone phosphate; Erucoyl-CoA; Glycerol 3-phosphate; Gondoyl-CoA; Hydrogen Ion; LPA(18:0/0:0); NAD; NADH; PA(18:0/20:1(11Z)); Phosphate; Stearoyl-CoA; TG(18:0/20:1(11Z)/22:1(13Z)); Water

Description:
A triglyceride (TG, triacylglycerol, TAG, or triacylglyceride) is an ester derived from glycerol and three fatty acids. Triglycerides are the main constituents of body fat in humans and other animals, as well as vegetable fat. They are also present in the blood to enable the bidirectional transference of adipose fat and blood glucose from the liver, and are a major component of human skin oils (Wikipedia). De novo biosynthesis of triglycerides is also known as the phosphatidic acid pathway, and it is mainly associated with the liver and adipose tissue. All membrane-localized enzymes are coloured dark green in the image. First, dihydroxyacetone phosphate (or glycerone phosphate) from glycolysis is used by the cytosolic enzyme glycerol-3-phosphate dehydrogenase [NAD(+)] to synthesize sn-glycerol 3-phosphate. Second, the mitochondrial outer membrane enzyme glycerol-3-phosphate acyltransferase esterifies an acyl-group to the sn-1 position of sn-glycerol 3-phosphate to form 1-acyl-sn-glycerol 3-phosphate (lysophosphatidic acid or LPA). The next three steps are localized to the endoplasmic reticulum membrane. The enzyme 1-acyl-sn-glycerol-3-phosphate acyltransferase converts LPA into phosphatidic acid (1,2-diacyl-sn-glycerol 3-phosphate) by esterifying an acyl-group to the sn-2 position of the glycerol backbone. Next, magnesium-dependent phosphatidate phosphatase catalyzes the conversion of phosphatidic acid into diacylglycerol. Last, the enzyme diacylglycerol O-acyltransferase synthesizes triacylglycerol from diacylglycerol and a fatty acyl-CoA.